# De Novo Triacylglycerol Biosynthesis TG(21:0/8:0/i-16:0) (SMP0109599, PW110642)

Organism: Bos taurus
Category: Metabolic
Propagated by homology from PW036412

## Summary
A triglyceride (TG, triacylglycerol, TAG, or triacylglyceride) is an ester derived from glycerol and three fatty acids. Triglycerides are the main constituents of body fat in humans and other animals, as well as vegetable fat. They are also present in the blood to enable the bidirectional transference of adipose fat and blood glucose from the liver, and are a major component of human skin oils (Wikipedia). De novo biosynthesis of triglycerides is also known as the phosphatidic acid pathway, and it is mainly associated with the liver and adipose tissue. All membrane-localized enzymes are coloured dark green in the image. First, dihydroxyacetone phosphate (or glycerone phosphate) from glycolysis is used by the cytosolic enzyme glycerol-3-phosphate dehydrogenase [NAD(+)] to synthesize sn-glycerol 3-phosphate. Second, the mitochondrial outer membrane enzyme glycerol-3-phosphate acyltransferase esterifies an acyl-group to the sn-1 position of sn-glycerol 3-phosphate to form 1-acyl-sn-glycerol 3-phosphate (lysophosphatidic acid or LPA). The next three steps are localized to the endoplasmic reticulum membrane. The enzyme 1-acyl-sn-glycerol-3-phosphate acyltransferase converts LPA into phosphatidic acid (1,2-diacyl-sn-glycerol 3-phosphate) by esterifying an acyl-group to the sn-2 position of the glycerol backbone. Next, magnesium-dependent phosphatidate phosphatase catalyzes the conversion of phosphatidic acid into diacylglycerol. Last, the enzyme diacylglycerol O-acyltransferase synthesizes triacylglycerol from diacylglycerol and a fatty acyl-CoA.

## Proteins
Glycerol-3-phosphate dehydrogenase [NAD(+)], cytoplasmic (GPD1, Q5EA88); Dihydroxyacetone phosphate acyltransferase (GNPAT, A4IF87); Lipin 1 (LPIN1, E1BPE8); Diacylglycerol O-acyltransferase 1 (DGAT1, Q8MK44); 1-acyl-sn-glycerol-3-phosphate acyltransferase alpha (AGPAT1, Q95JH2)

## Metabolites
Coenzyme A; DG(21:0/8:0/0:0); Dihydroxyacetone phosphate; Glycerol 3-phosphate; Heneicosanoyl-CoA; Hydrogen Ion; Isohexadecanoyl-CoA; LPA(21:0/0:0); NAD; NADH; Octanoyl-CoA; PA(21:0/8:0); Phosphate; TG(21:0/8:0/i-16:0); Water

## Steps
1. NADH + Dihydroxyacetone phosphate + Hydrogen Ion => NAD + Glycerol 3-phosphate; enzyme: Glycerol-3-phosphate dehydrogenase [NAD(+)], cytoplasmic (GPD1)
2. Heneicosanoyl-CoA + Glycerol 3-phosphate => Coenzyme A + LPA(21:0/0:0); enzyme: Dihydroxyacetone phosphate acyltransferase (GNPAT)
3. Transport: LPA(21:0/0:0) [Mitochondrial Outer Membrane] => LPA(21:0/0:0) [Endoplasmic Reticulum Membrane]
4. LPA(21:0/0:0) + Octanoyl-CoA => Coenzyme A + PA(21:0/8:0); enzyme: 1-acyl-sn-glycerol-3-phosphate acyltransferase alpha (AGPAT1)
5. Water + PA(21:0/8:0) => DG(21:0/8:0/0:0) + Phosphate; enzyme: Lipin 1 (LPIN1)
6. Isohexadecanoyl-CoA + DG(21:0/8:0/0:0) => TG(21:0/8:0/i-16:0) + Coenzyme A; enzyme: Diacylglycerol O-acyltransferase 1 (DGAT1)

## Linked pathways
Glycolysis via Dihydroxyacetone phosphate

## References
PMID 8944226